One subsystem of AGORA2 Staphylococcus aureus subsp aureus IS 250, a genome-scale metabolic model of Staphylococcus aureus subsp aureus IS 250, version 2.01: 3 reactions and 3 genes.

1. 6, 7-Dihydropteridine Reductase, EC 1.5.1.34
   6,7-dihydrobiopterin + proton + Nicotinamide adenine dinucleotide - reduced -> Nicotinamide adenine dinucleotide + 5,6,7,8-tetrahydrobiopterin  (cytosol)
   Genes: IS250_RS02600 or IS250_RS03080

2. GTP Cyclohydrolase I, EC 3.5.4.16
   GTP + Water -> 7,8-dihydroneopterin 3-triphosphate(4-) + Formate + proton  (cytosol)
   Genes: 904789.3.2309_2.peg

3. NADPH:6, 7-Dihydropteridine Oxidoreductase Ec:1.5.1.34
   6,7-dihydrobiopterin + proton + Nicotinamide adenine dinucleotide phosphate - reduced -> Nicotinamide adenine dinucleotide phosphate + 5,6,7,8-tetrahydrobiopterin  (cytosol)
   Genes: IS250_RS02600 or IS250_RS03080

Genes: IS250_RS02600, IS250_RS03080, 904789.3.2309_2.peg

Subsystem: Tetrahydrobiopterin metabolism